One subsystem of Model Exported from COBRA Toolbox (hongzhonglu/yeast_GEM_multi_omics_analysis), a genome-scale metabolic model of Saccharomyces cerevisiae S288C: 8 reactions and 10 genes.

- 2-oxoadipic acid + L-glutamate ⇌ 2-oxoglutarate + L-2-aminoadipate in the cytoplasm. 2-aminoadipate transaminase, encoded by YER152C or ARO8 or BNA3.
- ATP + H+ + L-2-aminoadipate + NADPH → AMP + diphosphate + L-allysine + NADP(+) in the cytoplasm. L-aminoadipate-semialdehyde dehydrogenase (NADPH), encoded by LYS2 and LYS5.
- H+ + L-allysine + L-glutamate + NADPH → H2O + L-saccharopine + NADP(+) in the cytoplasm. saccharopine dehydrogenase (NADP, L-glutamate forming), encoded by LYS9.
- H2O + L-saccharopine + NAD → 2-oxoglutarate + H+ + L-lysine + NADH in the cytoplasm. saccharopine dehydrogenase (NAD, L-lysine forming), encoded by LYS1.
- homocitrate ⇌ but-1-ene-1,2,4-tricarboxylic acid + H2O in the cytoplasm. 2-methylcitrate dehydratase, encoded by LYS4. MetaNetX ID curated (PR #220)
- but-1-ene-1,2,4-tricarboxylic acid + H2O ⇌ homoisocitrate in the cytoplasm. homoacontinate hydratase, encoded by ACO2 or LYS4.
- homoisocitrate + NAD → 2-oxoadipic acid + carbon dioxide + NADH in the cytoplasm. homoisocitrate dehydrogenase, encoded by LYS12. model.S(606,430) curated (PR #222)
- citrate ⇌ isocitrate in the cytoplasm. citrate hydroxymutase, encoded by ACO2. added after new annotation (PR #142)

Genes: YER152C, ARO8, BNA3, LYS4, ACO2, LYS12, LYS2, LYS5, LYS1, LYS9

Subsystem: Lysine metabolism